Glycine, serine and threonine metabolism in Pannonibacter phragmitetus
Subsystem of KBase model GCF_001484065.1, a genome-scale metabolic model of Pannonibacter phragmitetus. It holds 27 reactions and 45 genes.
The model file names no subsystems; reactions are grouped by the subsystem or pathway that their identifiers have in BiGG, VMH, KEGG or MetaCyc, so a group may be only a fragment of its pathway.

1. ATP:L-aspartate 4-phosphotransferase (rxn00337_c0), EC 2.7.2.4
   ATP + L-Aspartate ⇌ ADP + 4-Phospho-L-aspartate  (cytosol)
   Genes: APZ00_RS08360

2. L-Aspartate-4-semialdehyde:NADP+ oxidoreductase (phosphorylating) (rxn01643_c0), EC 1.2.1.11
   NADPH + H+ + 4-Phospho-L-aspartate → NADP + Phosphate + L-Aspartate4-semialdehyde  (cytosol)
   Genes: APZ00_RS07835

3. L-Homoserine:NAD+ oxidoreductase (rxn01301_c0), EC 1.1.1.3
   NAD + L-Homoserine ⇌ NADH + H+ + L-Aspartate4-semialdehyde  (cytosol)
   Genes: APZ00_RS16430

4. L-Homoserine:NADP+ oxidoreductase (rxn01302_c0), EC 1.1.1.3
   NADP + L-Homoserine ⇌ NADPH + H+ + L-Aspartate4-semialdehyde  (cytosol)
   Genes: APZ00_RS16430

5. ATP:(R)-glycerate 3-phosphotransferase (rxn01102_c0), EC 2.7.1.31
   ATP + Glycerate ⇌ ADP + H+ + 3-Phosphoglycerate  (cytosol)
   Genes: APZ00_RS09300

6. 3-Phospho-D-glycerate:NAD+ 2-oxidoreductase (rxn01101_c0), EC 1.1.1.95
   NAD + 3-Phosphoglycerate ⇌ NADH + H+ + 3-Phosphonooxypyruvate  (cytosol)
   Genes: APZ00_RS14640 and APZ00_RS11095 and APZ00_RS03800 and APZ00_RS09610 and APZ00_RS12435 and APZ00_RS09830 and APZ00_RS12345 and APZ00_RS07065 and APZ00_RS16695 and APZ00_RS08930

7. 3-Phosphoserine:2-oxoglutarate aminotransferase (rxn02914_c0), EC 2.6.1.52
   2-Oxoglutarate + phosphoserine ⇌ L-Glutamate + 3-Phosphonooxypyruvate  (cytosol)
   Genes: APZ00_RS09605

8. Sarcosine:oxygen oxidoreductase (demethylating) (rxn00433_c0), EC 1.5.3.1
   H2O + O2 + Sarcosine → H2O2 + Glycine + Formaldehyde  (cytosol)
   Genes: APZ00_RS21025 and APZ00_RS16470 and APZ00_RS21035 and APZ00_RS16480

9. 5,10-Methylenetetrahydrofolate:glycine hydroxymethyltransferase (rxn00692_c0), EC 2.1.2.1
   H2O + Glycine + 5-10-Methylenetetrahydrofolate ⇌ L-Serine + Tetrahydrofolate  (cytosol)
   Genes: APZ00_RS22035 and APZ00_RS03870 and APZ00_RS21015

10. L-serine ammonia-lyase (rxn00165_c0), EC 4.2.1.13, 4.3.1.17, 4.3.1.19
   L-Serine → NH3 + Pyruvate  (cytosol)
   Genes: APZ00_RS21010

11. L-serine hydro-lyase [adding 1-C-(indol-3-yl)glycerol 3-phosphate; L-tryptophan and glyceraldehyde-3-phosphate-forming] (rxn01964_c0), EC 4.2.1.20
   L-Serine + Indoleglycerol phosphate → H2O + L-Tryptophan + Glyceraldehyde3-phosphate  (cytosol)
   Genes: APZ00_RS06400 and APZ00_RS06395

12. S-aminomethyldihydrolipoylprotein:(6S)-tetrahydrofolate aminomethyltransferase (ammonia-forming) (rxn06600_c0), EC 2.1.2.10
   Tetrahydrofolate + S-Aminomethyldihydrolipoylprotein → NH3 + 5-10-Methylenetetrahydrofolate + Dihydrolipolprotein  (cytosol)
   Genes: APZ00_RS00925 and APZ00_RS00930

13. dihydrolipoylprotein:NAD+ oxidoreductase (rxn06493_c0), EC 1.8.1.4
   NAD + Dihydrolipolprotein ⇌ NADH + H+ + Lipoylprotein  (cytosol)
   Genes: APZ00_RS00925 or (APZ00_RS00910 and APZ00_RS00925 and APZ00_RS00915)

14. glycine:lipoylprotein oxidoreductase (decarboxylating and acceptor-aminomethylating) (rxn06377_c0), EC 1.4.4.2
   Glycine + H+ + Lipoylprotein → CO2 + S-Aminomethyldihydrolipoylprotein  (cytosol)
   Genes: APZ00_RS00910 or APZ00_RS00915

15. glycine:oxygen oxidoreductase (deaminating) (rxn00269_c0), EC 1.4.3.19, 1.4.3.2, 1.4.3.3
   H2O + O2 + Glycine → NH3 + H2O2 + Glyoxalate  (cytosol)
   Genes: APZ00_RS23660 and APZ00_RS04835

16. Succinyl-CoA:glycine C-succinyl-transferase(decarboxylating) (rxn00599_c0), EC 2.3.1.37
   Glycine + H+ + Succinyl-CoA → CoA + CO2 + 5-Aminolevulinate  (cytosol)
   Genes: APZ00_RS21405

17. L-threonine acetaldehyde-lyase (glycine-forming) (rxn00541_c0), EC 4.1.2.5
   L-Threonine ⇌ Glycine + Acetaldehyde  (cytosol)
   Genes: APZ00_RS09230

18. Aminoacetone:oxygen oxidoreductase(deaminating)(flavin-containing) (rxn01833_c0), EC 1.4.3.21, 1.4.3.4
   H2O + O2 + Aminoacetone → NH3 + H2O2 + 2-Oxopropanal  (cytosol)
   Genes: APZ00_RS11310

19. D-Glycerate:NADP+ 2-oxidoreductase (rxn01013_c0), EC 1.1.1.79, 1.1.1.81
   NADP + Glycerate ⇌ NADPH + H+ + Hydroxypyruvate  (cytosol)
   Genes: APZ00_RS06500

20. D-Glycerate:NAD+ 2-oxidoreductase (rxn01011_c0), EC 1.1.1.26, 1.1.1.29, 1.1.1.81
   NAD + Glycerate ⇌ NADH + H+ + Hydroxypyruvate  (cytosol)
   Genes: APZ00_RS06500

21. ATP:L-homoserine O-phosphotransferase (rxn01300_c0), EC 2.7.1.39
   ATP + L-Homoserine ⇌ ADP + H+ + O-Phospho-L-homoserine  (cytosol)
   Genes: APZ00_RS00945

22. O-phospho-L-homoserine phosphate-lyase (adding water;L-threonine-forming) (rxn01069_c0), EC 4.2.3.1, 4.2.99.2
   H2O + O-Phospho-L-homoserine → Phosphate + L-Threonine  (cytosol)
   Genes: APZ00_RS00985

23. L-threonine ammonia-lyase (2-oxobutanoate-forming) (rxn00737_c0), EC 4.3.1.19
   L-Threonine → NH3 + 2-Oxobutyrate  (cytosol)
   Genes: (APZ00_RS14845 and APZ00_RS11890) or (APZ00_RS22090 and APZ00_RS07920)

24. O-phospho-L-serine phosphohydrolase (rxn00420_c0), EC 3.1.3.3
   H2O + phosphoserine → Phosphate + L-Serine  (cytosol)
   Genes: APZ00_RS14550

25. choline dehydrogenase (rxn10770_c0), EC 1.1.1.1
   NAD + Choline ⇌ NADH + H+ + Betaine aldehyde  (cytosol)
   Genes: APZ00_RS08870 and APZ00_RS02230

26. p-cumic alcohol:NAD+ oxidoreductase (rxn01867_c0), EC 1.2.1.8
   H2O + NAD + Betaine aldehyde → NADH + 2 H+ + BET  (cytosol)
   Genes: APZ00_RS02235

27. p-Cumic alcohol:NADP+ oxidoreductase (rxn01868_c0), EC 1.2.1.8
   H2O + NADP + Betaine aldehyde → NADPH + 2 H+ + BET  (cytosol)
   Genes: APZ00_RS02235